A KEGG organism pathway
Organism: Wolbachia endosymbiont of Dirofilaria (Dirofilaria) immitis (Prokaryotes > Bacteria > Alphaproteobacteria > Wolbachia)
The steps and any description are KEGG's general ones. This genome's genes are matched to them by orthology.

Reaction sequence 1 (genes listed for only part of it)
1) Acetyl-CoA + Oxaloacetate <=> Citrate. Citrate + CoA <=> Acetyl-CoA + H2O + Oxaloacetate (R00351, EC 2.3.3.1). Catalysed by citrate synthase: GOY12_02085.
2) Citrate <=> cis-Aconitate. Citrate <=> cis-Aconitate + H2O (R01325, EC 4.2.1.3). Catalysed by aconitate hydratase A / 2-methylisocitrate dehydratase: acnA (GOY12_02670).
3) cis-Aconitate <=> Isocitrate. Isocitrate <=> cis-Aconitate + H2O (R01900, EC 4.2.1.3). Catalysed by aconitate hydratase A / 2-methylisocitrate dehydratase: acnA.
4) Isocitrate => Glyoxylate. Reaction R00479. No gene is listed for this step.
5) Acetyl-CoA + Glyoxylate => (S)-Malate. Reaction R00472 or R00473 then R10612. No gene is listed for this step.
6) (S)-Malate <=> Oxaloacetate. (S)-Malate + NAD+ <=> Oxaloacetate + NADH + H+ (R00342, EC 1.1.1.37). Catalysed by malate dehydrogenase: mdh (GOY12_02435).

Further reactions
- Propanoyl-CoA => (S)-Methylmalonyl-CoA. ATP + Propanoyl-CoA + HCO3- <=> ADP + Orthophosphate + (S)-Methylmalonyl-CoA (R01859, EC 6.4.1.3). Catalysed by propionyl-CoA carboxylase alpha subunit: GOY12_00735; propionyl-CoA carboxylase beta subunit: GOY12_02960.
- 2-Phosphoglycolate => Glycolate. 2-Phosphoglycolate + H2O <=> Glycolate + Orthophosphate (R01334, EC 3.1.3.18). Catalysed by phosphoglycolate phosphatase: GOY12_00390.
- Glycine => L-Serine. 5,10-Methylenetetrahydrofolate + Glycine + H2O <=> Tetrahydrofolate + L-Serine (R00945, EC 2.1.2.1). Catalysed by glycine hydroxymethyltransferase: GOY12_00025.
- Glycine => Ammonia. Glycine + Tetrahydrofolate + NAD+ <=> 5,10-Methylenetetrahydrofolate + Ammonia + CO2 + NADH + H+ (R01221, EC 1.4.1.27). Catalysed by dihydrolipoyl dehydrogenase: lpdA (GOY12_00925), lpdA (GOY12_02155).
- L-Glutamate => L-Glutamine. ATP + L-Glutamate + Ammonia <=> ADP + Orthophosphate + L-Glutamine (R00253, EC 6.3.1.2). Catalysed by glutamine synthetase: GOY12_01330.

The pathway described above: Glyoxylate and dicarboxylate metabolism - Wolbachia endosymbiont of Dirofilaria (Dirofilaria) immitis
KEGG pathway wef00630
Class: Metabolism > Carbohydrate metabolism
